One subsystem of Path2Models BMID000000141657, a genome-scale metabolic model of Clostridium botulinum (strain Alaska E43 / Type E3): 1 reaction and 3 genes.
The model assigns no subsystems; reactions are grouped by the KEGG pathway of their KEGG reaction, so a group may be only a fragment of its pathway. Arrows are two-way because the pipeline did not curate directions.

- indole + D-glyceraldehyde 3-phosphate <=> (1S,2R)-1-C-(indol-3-yl)glycerol 3-phosphate(2-) in the intracellular. (1S,2R)-1-C-(indol-3-yl)glycerol 3-phosphate D-glyceraldehyde-3-phosphate-lyase (EC 4.1.2.8, 4.2.1.20), encoded by CLH_3241 or MetaCyc_GHKO_1797_MONOMER or MetaCyc_GHKO_3230_MONOMER. KEGG R02340.

Subsystem: Benzoxazinoid biosynthesis